AGORA2 Burkholderia cenocepacia HI2424: Aminosugar metabolism
Organism: Burkholderia cenocepacia HI2424
20 reactions and 31 genes.

1. N-Acyl-D-glucosamine 2-epimerase
   N-Acyl-D-glucosamine <=> N-Acyl-D-mannosamine  (cytosol)
   Genes: BCEN2424_RS09745

2. N-Acyl-D-glucosamine 6-phosphate 2-epimerase
   N-Acyl-D-mannosamine 6-phosphate <=> N-Acyl-D-glucosamine 6-phosphate  (cytosol)
   Genes: BCEN2424_RS27210

3. Hexosaminidase, EC 3.2.1.52
   N,N-diacetylchitobiose + H2O <=> 2 N-acetyl-D-glucosamine  (cytosol)
   Genes: BCEN2424_RS14100

4. N-Acetylglucosamine 2-Epimerase, EC 5.1.3.8
   N-acetyl-D-glucosamine <=> N-acetyl-D-mannosamine  (cytosol)
   Genes: (WP_027812333.1 or WP_011694428.1) or BCEN2424_RS09745

5. N-Acetyl-D-mannosamine 6-phosphate hydrolase
   N-acetyl-D-mannosamine + phosphate <=> N-acetyl-D-mannosamine 6-phosphate(2-) + H2O  (cytosol)
   Genes: WP_011544965.1

6. N-acetylmannosamine 6-phosphate epimerase, EC 5.1.3.9
   N-acetyl-D-mannosamine 6-phosphate(2-) <=> N-acetyl-D-glucosamine 6-phosphate(2-)  (cytosol)
   Genes: BCEN2424_RS27210

7. N-Acetylglucosamine-6-Phosphate Deacetylase, EC 3.5.1.25
   N-acetyl-D-glucosamine 6-phosphate(2-) + H2O => Acetate + D-Glucosamine 6-phosphate  (cytosol)
   Genes: WP_011546262.1 or BCEN2424_RS14120

8. Glucosamine-6-Phosphate Deaminase, EC 3.5.99.6
   D-Glucosamine 6-phosphate + H2O => D-Fructose 6-phosphate + Ammonium  (cytosol)
   Genes: BCEN2424_RS14115

9. Glutamine-Fructose-6-Phosphate Transaminase, EC 2.6.1.16
   D-Fructose 6-phosphate + L-glutamine => D-Glucosamine 6-phosphate + L-glutamate  (cytosol)
   Genes: 331272.8.1335.peg or 331272.8.3060.peg or 331272.8.3509.peg or 331272.8.4194.peg

10. UDP-N-acetyl-D-glucosamine 2-epimerase (Hydrolysis), EC 3.2.1.183, 5.1.3.14, 5.1.3.7
   H2O + UDP-N-acetyl-alpha-D-glucosamine(2-) <=> N-acetyl-D-mannosamine + H+ + UDP  (cytosol)
   Genes: BCEN2424_RS06625 or WP_011545118.1

11. N-Acetylglucosamine Kinase, EC 2.7.1.59
   N-acetyl-D-glucosamine + ATP => N-acetyl-D-glucosamine 6-phosphate(2-) + ADP + H+  (cytosol)

12. CDPglucose 4,6-hydro-lyase, EC 4.2.1.45
   CDPglucose => CDP-4-dehydro-6-deoxy-D-glucose + H2O  (cytosol)
   Genes: WP_011549425.1 or BCEN2424_RS10815

13. UDPglucosamine 4-epimerase
   UDP-glucosamine <=> UDP-galactosamine  (cytosol)
   Genes: BCEN2424_RS17160 or BCEN2424_RS04390 or BCEN2424_RS26955 or WL90_RS28220 or BCEN2424_RS04355 or BCEN2424_RS04370

14. Hexokinase (D-Glucosamine:ATP), EC 2.7.1.1, 2.7.1.8
   ATP + D-Glucosamine => ADP + D-Glucosamine 6-phosphate + H+  (cytosol)

15. Acetyl-CoA:N-acetylneuraminate 4-O-acetyltransferase
   Acetyl-CoA + N-acetylneuraminate <=> N-Acetyl-4-O-acetylneuraminate + CoA  (cytosol)
   Genes: WP_011548343.1

16. UDP-N-Acetylglucosamine Diphosphorylase, EC 2.7.7.23
   N-Acetyl-D-glucosamine 1-phosphate + H+ + UTP => Diphosphate + UDP-N-acetyl-alpha-D-glucosamine(2-)  (cytosol)
   Genes: 331272.8.3059_5_4.peg

17. UDP-N-acetylglucosamine 2-epimerase, EC 5.1.3.14
   UDP-N-acetyl-alpha-D-glucosamine(2-) <=> UDP-N-acetyl-D-mannosamine  (cytosol)
   Genes: WP_011545118.1 or BCEN2424_RS06625

18. UDP-N-Acetylglucosamine 4-Epimerase, EC 5.1.3.7
   UDP-N-acetyl-alpha-D-glucosamine(2-) <=> UDP-N-acetyl-D-galactosamine(2-)  (cytosol)
   Genes: BCEN2424_RS17160 or BCEN2424_RS04390 or BCEN2424_RS26955 or BCEN2424_RS04355 or BCEN2424_RS04370 or WL90_RS28220

19. UDP-N-acetylglucosamine acyltransferase, EC 2.3.1.129
   (R)-3-Hydroxytetradecanoyl-[acyl-carrier protein] + UDP-N-acetyl-alpha-D-glucosamine(2-) <=> acyl carrier protein + UDP-3-O-(3-hydroxytetradecanoyl)-N-acetylglucosamine  (cytosol)
   Genes: BCEN2424_RS09960 or WP_006478502.1

20. UDP-N-acetylglucosamine 1-carboxyvinyltransferase (EC 2.5.1.7)
   Phosphoenolpyruvate + UDP-N-acetyl-alpha-D-glucosamine(2-) <=> phosphate + UDP-N-acetyl-3-O-(1-carboxyvinyl)-D-glucosamine  (cytosol)
   Genes: WP_023477875.1 or WP_006477130.1 or BCEN2424_RS02105 or BCEN2424_RS21745